One subsystem of SRR9222129.asm1 (Gibbons-Lab/2021_microbiome_course_data), a genome-scale metabolic model of an organism or community that the file does not name: 4 reactions and 3 genes.
The model file names no subsystems; reactions are grouped by the subsystem or pathway that their identifiers have in BiGG, VMH, KEGG or MetaCyc, so a group may be only a fragment of its pathway.

1. CT6PT
   CTP + D-Tagatose 6-phosphate → CDP + H+ + D-Tagatose 1,6-biphosphate  (cytosol)
   Genes: k141_68_3

2. Galactose 1 phosphate uridylyltransferase, EC 2.7.7.10, 2.7.7.64
   Alpha-D-Galactose 1-phosphate + H+ + UTP ⇌ Diphosphate + UDPgalactose  (cytosol)
   Genes: k141_34_62

3. IT6PT
   ITP + D-Tagatose 6-phosphate → H+ + IDP + D-Tagatose 1,6-biphosphate  (cytosol)
   Genes: k141_29_25

4. UT6PT
   D-Tagatose 6-phosphate + UTP → H+ + D-Tagatose 1,6-biphosphate + UDP  (cytosol)
   Genes: k141_68_3

Genes: k141_68_3, k141_34_62, k141_29_25

Subsystem: Galactose metabolism